SRR9222231.asm1 (Gibbons-Lab/2021_microbiome_course_data): Glutamate metabolism
Organism: an organism or community that the file does not name
7 reactions and 13 genes.
The model file names no subsystems; reactions are grouped by the subsystem or pathway that their identifiers have in BiGG, VMH, KEGG or MetaCyc, so a group may be only a fragment of its pathway.

- L-Glutamine + H2O => L-Glutamate + Ammonium in the periplasm. Glutaminase (EC 1.4.1.13, 1.4.7.1, 3.5.1.2, 3.5.1.38, 4.3.3.6, 6.3.4.2, 6.3.5.2, 6.3.5.4, 6.3.5.5), encoded by k79_26_9.
- N-Acetyl-D-glucosamine 1-phosphate + H+ + UTP <=> Diphosphate + UDP-N-acetyl-D-galactosamine in the cytosol. UDP N acetylglucosamine diphosphorylase (EC 2.7.7.23), encoded by k79_93_18.
- ATP + L-Glutamate + Ammonium => ADP + L-Glutamine + H+ + Phosphate in the cytosol. Glutamine synthetase (EC 6.3.1.2), encoded by k79_48_40.
- L-Glutamine + H2O => L-Glutamate + Ammonium in the cytosol. Glutaminase (EC 1.4.1.13, 1.4.7.1, 3.5.1.2, 3.5.1.38, 4.3.3.6, 6.3.4.2, 6.3.5.2, 6.3.5.4, 6.3.5.5), encoded by k79_114_53 or k79_26_9 or k79_48_27 or k79_48_28 or k79_48_9 or (k79_120_52 and k79_120_53).
- L-Glutamate + H2O + NADP+ <=> 2-Oxoglutarate + H+ + NADPH + Ammonium in the cytosol. Glutamate dehydrogenase (NADP) (EC 1.4.1.13, 1.4.1.3, 1.4.1.4), encoded by k79_8_13.
- 2-Oxoglutarate + L-Glutamine + H+ + NADH => 2 L-Glutamate + NAD+ in the cytosol. Glutamate synthase  NADH2 (EC 1.4.1.14), encoded by k79_117_32 or k79_8_13 or (k79_26_84 and k79_26_85 and k79_8_13).
- 2-Oxoglutarate + L-Glutamine + H+ + NADPH => 2 L-Glutamate + NADP+ in the cytosol. Glutamate synthase (NADPH) (EC 1.4.1.13), encoded by k79_117_32 or k79_8_13.

Genes: k79_48_40, k79_8_13, k79_114_53, k79_26_9, k79_48_27, k79_48_28, k79_48_9, k79_120_52, k79_120_53, k79_117_32, k79_26_84, k79_26_85, k79_93_18